Model Exported from COBRA Toolbox (ckitti/igem18.edinburghog): genome-scale metabolic model of Escherichia coli str. K-12 substr. MG1655
File EcoK12_phaCAB.xml in the GitHub repository ckitti/igem18.edinburghog.

The model has 2589 reactions, 1809 metabolites and 1366 genes. Metabolites by compartment: cytoplasm 1043, periplasm 442, extracellular space 324.

Subsystems (reactions, genes):
- Transport, Inner Membrane: 332, 249
- Extracellular exchange: 324, 0
- Transport, Outer Membrane Porin: 270, 8
- Glycerophospholipid Metabolism: 246, 24
- Cofactor and Prosthetic Group Biosynthesis: 219, 180
- Alternate Carbon Metabolism: 195, 178
- Nucleotide Salvage Pathway: 139, 78
- Cell Envelope Biosynthesis: 134, 53
- Inorganic Ion Transport and Metabolism: 112, 83
- Lipopolysaccharide Biosynthesis / Recycling: 71, 56
- Oxidative Phosphorylation: 52, 98
- Transport, Outer Membrane: 46, 25
- Membrane Lipid Metabolism: 41, 15
- Arginine and Proline Metabolism: 40, 42
- Murein Recycling: 38, 29
- Unassigned: 26, 35
- Purine and Pyrimidine Biosynthesis: 25, 22
- Tyrosine, Tryptophan, and Phenylalanine Metabolism: 23, 24
- tRNA Charging: 22, 24
- Glycolysis/Gluconeogenesis: 22, 33
- Threonine and Lysine Metabolism: 19, 21
- Valine, Leucine, and Isoleucine Metabolism: 16, 16
- Methionine Metabolism: 15, 16
- Murein Biosynthesis: 15, 10
- Citric Acid Cycle: 14, 22
- Glycine and Serine Metabolism: 14, 15
- Nitrogen Metabolism: 13, 16
- Cysteine Metabolism: 13, 25
- Pentose Phosphate Pathway: 12, 15
- Pyruvate Metabolism: 10, 38
- Histidine Metabolism: 10, 9
- Methylglyoxal Metabolism: 9, 8
- Alanine and Aspartate Metabolism: 9, 12
- Folate Metabolism: 9, 10
- Anaplerotic Reactions: 8, 10
- Intracellular demand: 6, 0
- Glutamate Metabolism: 6, 11
- Reactions with no subsystem: 6, 0
- Biomass and maintenance functions: 4, 2
- Glyoxylate Metabolism: 4, 4

Biomass reaction E. coli biomass objective function (iJO1366) - WT - with 53.95 GAM estimate: 0.000223 10-Formyltetrahydrofolate [cytoplasm] + 0.000223 2-Demethylmenaquinol 8 [cytoplasm] + 2.5e-05 [2Fe-2S] iron-sulfur cluster [cytoplasm] + 0.000248 [4Fe-4S] iron-sulfur cluster [cytoplasm] + 0.000223 5-Methyltetrahydrofolate [cytoplasm] + 0.000279 Acetyl-CoA [cytoplasm] + 0.000223 Adenosylcobalamin [cytoplasm] + 0.499149 L-Alanine [cytoplasm] + 0.000223 S-Adenosyl-L-methionine [cytoplasm] + 0.28742 L-Arginine [cytoplasm] + 0.234232 L-Asparagine [cytoplasm] + 0.234232 L-Aspartate [cytoplasm] + 54.12 ATP [cytoplasm] + 0.000116 Bis-molybdopterin guanine dinucleotide [cytoplasm] + 2e-06 Biotin [cytoplasm] + 0.004952 Calcium [cytoplasm] + 0.000223 Chorismate [cytoplasm] + 0.004952 Chloride [cytoplasm] + 0.002944 Cardiolipin (tetrahexadecanoyl, n-C16:0) [periplasm] + 0.00229 Cardiolipin (tetrahexadec-9-enoyl, n-C16:1) [periplasm] + 0.00118 Cardiolipin (tetraoctadec-11-enoyl, n-C18:1) [periplasm] + 0.000168 Coenzyme A [cytoplasm] + 2.4e-05 Co2+ [cytoplasm] + 0.008151 Core oligosaccharide lipid A [extracellular space] + 0.129799 CTP [cytoplasm] + 0.000674 Copper [cytoplasm] + 0.088988 L-Cysteine [cytoplasm] + 0.024805 DATP [cytoplasm] + 0.025612 DCTP [cytoplasm] + 0.025612 DGTP [cytoplasm] + 0.024805 DTTP [cytoplasm] + 0.000223 Enterochelin [cytoplasm] + 0.000223 Flavin adenine dinucleotide oxidized [cytoplasm] + 0.006388 Fe2+ [cytoplasm] + 0.007428 Iron (Fe3+) [cytoplasm] + 0.255712 L-Glutamine [cytoplasm] + 0.255712 L-Glutamate [cytoplasm] + 0.595297 Glycine [cytoplasm] + 0.154187 Glycogen [cytoplasm] + 0.000223 Reduced glutathione [cytoplasm] + 0.209121 GTP [cytoplasm] + 48.7529 H2O [cytoplasm] + 0.000223 Heme O [cytoplasm] + 0.092056 L-Histidine [cytoplasm] + 0.282306 L-Isoleucine [cytoplasm] + 0.18569 Potassium [cytoplasm] + 0.437778 L-Leucine [cytoplasm] + 3e-06 Lipoate (protein bound) [cytoplasm] + 0.333448 L-Lysine [cytoplasm] + 3.1e-05 Malonyl CoA [cytoplasm] + 0.149336 L-Methionine [cytoplasm] + 0.008253 Magnesium [cytoplasm] + 0.000223 5,10-Methylenetetrahydrofolate [cytoplasm] + 0.000658 Manganese [cytoplasm] + 7e-06 Molybdate [cytoplasm] + 7e-06 Molybdopterin cytosine dinucleotide [cytoplasm] + 7e-06 Molybdopterin guanine dinucleotide [cytoplasm] + 0.000223 Menaquinol 8 [cytoplasm] + 0.001345 Two linked disacharide tripeptide murein units (uncrosslinked, middle of chain) [periplasm] + 0.000605 Two disacharide linked murein units, tripeptide crosslinked tetrapeptide (A2pm->D-ala) (middle of chain) [periplasm] + 0.005381 Two linked disacharide tetrapeptide murein units (uncrosslinked, middle of chain) [periplasm] + 0.005448 Two disacharide linked murein units, tetrapeptide corsslinked tetrapeptide (A2pm->D-ala) (middle of chain) [periplasm] + 0.000673 Three disacharide linked murein units (tetrapeptide crosslinked tetrapeptide (A2pm->D-ala) & tetrapeptide corsslinked tetrapeptide (A2pm->D-ala)) (middle of chain) [periplasm] + 0.001787 Nicotinamide adenine dinucleotide [cytoplasm] + 4.5e-05 Nicotinamide adenine dinucleotide - reduced [cytoplasm] + 0.000112 Nicotinamide adenine dinucleotide phosphate [cytoplasm] + 0.000335 Nicotinamide adenine dinucleotide phosphate - reduced [cytoplasm] + 0.012379 Ammonium [cytoplasm] + 0.000307 Nickel [cytoplasm] + 0.012366 Phosphatidylethanolamine (dihexadecanoyl, n-C16:0) [cytoplasm] + 0.031798 Phosphatidylethanolamine (dihexadecanoyl, n-C16:0) [periplasm] + 0.009618 Phosphatidylethanolamine (dihexadec-9enoyl, n-C16:1) [cytoplasm] + 0.024732 Phosphatidylethanolamine (dihexadec-9enoyl, n-C16:1) [periplasm] + 0.004957 Phosphatidylethanolamine (dioctadec-11-enoyl, n-C18:1) [cytoplasm] + 0.012747 Phosphatidylethanolamine (dioctadec-11-enoyl, n-C18:1) [periplasm] + 0.005707 Phosphatidylglycerol (dihexadecanoyl, n-C16:0) [cytoplasm] + 0.004892 Phosphatidylglycerol (dihexadecanoyl, n-C16:0) [periplasm] + 0.004439 Phosphatidylglycerol (dihexadec-9-enoyl, n-C16:1) [cytoplasm] + 0.003805 Phosphatidylglycerol (dihexadec-9-enoyl, n-C16:1) [periplasm] + 0.002288 Phosphatidylglycerol (dioctadec-11-enoyl, n-C18:1) [cytoplasm] + 0.001961 Phosphatidylglycerol (dioctadec-11-enoyl, n-C18:1) [periplasm] + 0.180021 L-Phenylalanine [cytoplasm] + 0.000223 Protoheme [cytoplasm] + 0.214798 L-Proline [cytoplasm] + 0.03327 Putrescine [cytoplasm] + 0.000223 Pyridoxal 5'-phosphate [cytoplasm] + 0.000223 Ubiquinol-8 [cytoplasm] + 0.000223 Riboflavin [cytoplasm] + 0.209684 L-Serine [cytoplasm] + 0.000223 Siroheme [cytoplasm] + 0.004126 Sulfate [cytoplasm] + 0.006744 Spermidine [cytoplasm] + 9.8e-05 Succinyl-CoA [cytoplasm] + 0.000223 5,6,7,8-Tetrahydrofolate [cytoplasm] + 0.000223 Thiamine diphosphate [cytoplasm] + 0.246506 L-Threonine [cytoplasm] + 0.055234 L-Tryptophan [cytoplasm] + 0.133993 L-Tyrosine [cytoplasm] + 5.5e-05 Undecaprenyl diphosphate [cytoplasm] + 0.140101 UTP [cytoplasm] + 0.411184 L-Valine [cytoplasm] + 0.000324 Zinc [cytoplasm] => 53.95 ADP [cytoplasm] + 53.95 H+ [cytoplasm] + 53.9459 Phosphate [cytoplasm] + 0.749831 Diphosphate [cytoplasm]

Biomass reaction E. coli biomass objective function (iJO1366) - core - with 53.95 GAM estimate: 0.000223 10-Formyltetrahydrofolate [cytoplasm] + 2.6e-05 [2Fe-2S] iron-sulfur cluster [cytoplasm] + 0.000223 2-Octaprenyl-6-hydroxyphenol [cytoplasm] + 0.00026 [4Fe-4S] iron-sulfur cluster [cytoplasm] + 0.513689 L-Alanine [cytoplasm] + 0.000223 S-Adenosyl-L-methionine [cytoplasm] + 0.295792 L-Arginine [cytoplasm] + 0.241055 L-Asparagine [cytoplasm] + 0.241055 L-Aspartate [cytoplasm] + 54.1248 ATP [cytoplasm] + 0.000122 Bis-molybdopterin guanine dinucleotide [cytoplasm] + 2e-06 Biotin [cytoplasm] + 0.005205 Calcium [cytoplasm] + 0.005205 Chloride [cytoplasm] + 0.000576 Coenzyme A [cytoplasm] + 2.5e-05 Co2+ [cytoplasm] + 0.133508 CTP [cytoplasm] + 0.000709 Copper [cytoplasm] + 0.09158 L-Cysteine [cytoplasm] + 0.026166 DATP [cytoplasm] + 0.027017 DCTP [cytoplasm] + 0.027017 DGTP [cytoplasm] + 0.026166 DTTP [cytoplasm] + 0.000223 Flavin adenine dinucleotide oxidized [cytoplasm] + 0.006715 Fe2+ [cytoplasm] + 0.007808 Iron (Fe3+) [cytoplasm] + 0.26316 L-Glutamine [cytoplasm] + 0.26316 L-Glutamate [cytoplasm] + 0.612638 Glycine [cytoplasm] + 0.215096 GTP [cytoplasm] + 48.6015 H2O [cytoplasm] + 0.094738 L-Histidine [cytoplasm] + 0.290529 L-Isoleucine [cytoplasm] + 0.195193 Potassium [cytoplasm] + 0.019456 KDO(2)-lipid IV(A) [extracellular space] + 0.450531 L-Leucine [cytoplasm] + 0.343161 L-Lysine [cytoplasm] + 0.153686 L-Methionine [cytoplasm] + 0.008675 Magnesium [cytoplasm] + 0.000223 5,10-Methylenetetrahydrofolate [cytoplasm] + 0.000691 Manganese [cytoplasm] + 7e-06 Molybdate [cytoplasm] + 0.013894 Two disacharide linked murein units, pentapeptide crosslinked tetrapeptide (A2pm->D-ala) (middle of chain) [periplasm] + 0.001831 Nicotinamide adenine dinucleotide [cytoplasm] + 0.000447 Nicotinamide adenine dinucleotide phosphate [cytoplasm] + 0.013013 Ammonium [cytoplasm] + 0.000323 Nickel [cytoplasm] + 0.017868 Phosphatidylethanolamine (dihexadecanoyl, n-C16:0) [cytoplasm] + 0.045946 Phosphatidylethanolamine (dihexadecanoyl, n-C16:0) [periplasm] + 0.054154 Phosphatidylethanolamine (dihexadec-9enoyl, n-C16:1) [cytoplasm] + 0.02106 Phosphatidylethanolamine (dihexadec-9enoyl, n-C16:1) [periplasm] + 0.185265 L-Phenylalanine [cytoplasm] + 0.000223 Protoheme [cytoplasm] + 0.221055 L-Proline [cytoplasm] + 0.000223 Pyridoxal 5'-phosphate [cytoplasm] + 0.000223 Riboflavin [cytoplasm] + 0.215792 L-Serine [cytoplasm] + 0.000223 Siroheme [cytoplasm] + 0.004338 Sulfate [cytoplasm] + 0.000223 5,6,7,8-Tetrahydrofolate [cytoplasm] + 0.000223 Thiamine diphosphate [cytoplasm] + 0.253687 L-Threonine [cytoplasm] + 0.056843 L-Tryptophan [cytoplasm] + 0.137896 L-Tyrosine [cytoplasm] + 5.5e-05 Undecaprenyl diphosphate [cytoplasm] + 0.144104 UTP [cytoplasm] + 0.423162 L-Valine [cytoplasm] + 0.000341 Zinc [cytoplasm] => 53.95 ADP [cytoplasm] + 53.95 H+ [cytoplasm] + 53.9457 Phosphate [cytoplasm] + 0.773903 Diphosphate [cytoplasm]